467094.0 (lanl/friendlyNets): biotin biosynthesis I
Organism: Ilumatobacter coccineus
8 reactions and 5 genes.
The model file names no subsystems; reactions are grouped by the subsystem or pathway that their identifiers have in BiGG, VMH, KEGG or MetaCyc, so a group may be only a fragment of its pathway.

1. 3-oxo-glutaryl-[acp] methyl ester synthase
   Malonyl-acp-methyl-ester + Malonyl-acyl-carrierprotein- ⇌ CO2 + ACP + 3-Ketoglutaryl-ACP-methyl-ester  (cytosol)
   Genes: PIE32391.1

2. 3-oxo-glutaryl-[acp] methyl ester reductase, EC 1.1.1.100
   3-Ketoglutaryl-ACP-methyl-ester + NADPH + H+ ⇌ 3-Hydroxyglutaryl-ACP-methyl-ester + NADP  (cytosol)
   Genes: PIE32393.1

3. RXN-11477, EC 4.2.1.59
   3-Hydroxyglutaryl-ACP-methyl-ester → H2O + Enoylglutaryl-ACP-methyl-esters  (cytosol)
   Genes: PIE32390.1

4. RXN-11478, EC 1.3.1.10
   Enoylglutaryl-ACP-methyl-esters + NADPH + H+ ⇌ Glutaryl-ACP-methyl-esters + NADP  (cytosol)
   Genes: PIE34005.1

5. rxn46124_c0
   NAD + Glutaryl-ACP-methyl-esters → NADH + H+ + Enoylglutaryl-ACP-methyl-esters  (cytosol)

6. 3-oxo-pimeloyl-[acp] methyl ester reductase, EC 1.1.1.100
   3-Ketopimeloyl-ACP-methyl-esters + NADPH + H+ ⇌ NADP + 3-hydroxypimeloyl-ACP-methyl-esters  (cytosol)
   Genes: PIE34114.1 or PIE32393.1

7. RXN-11481, EC 4.2.1.59
   3-hydroxypimeloyl-ACP-methyl-esters → H2O + Enoylpimeloyl-ACP-methyl-esters  (cytosol)
   Genes: PIE32390.1

8. RXN-11482, EC 1.3.1.10
   Enoylpimeloyl-ACP-methyl-esters + NADPH + H+ ⇌ O-[S-(6-methoxycarbonylhexanoyl)pantetheine-4'-phosphoryl]-L-serine(1-) residue + NADP  (cytosol)
   Genes: PIE34005.1